One subsystem of 46506.2062 (emmamglass/PATHGENN), a genome-scale metabolic model of Bacteroides stercoris: 3 reactions and 1 gene.
The model file names no subsystems; reactions are grouped by the subsystem or pathway that their identifiers have in BiGG, VMH, KEGG or MetaCyc, so a group may be only a fragment of its pathway.
Gene identifiers with a prefix, such as bfr:BF1290, appear to be sequence matches in KEGG and can belong to other species.

reaction | equation | compartment | EC | gene rule | PMID
2-phenyl-1,3-propanediol monocarbamate:NAD+ oxidoreductase | 2-Phenyl-1,3-propanediol monocarbamate + NAD <-> 3-Carbamoyl-2-phenylpropionaldehyde + NADH + H+ | cytosol | 1.1.1.1 | bfr:BF1290 | -
4-hydroxy-5-phenyltetrahydro-1,3-oxazin-2-one:NAD+ oxidoreductase | 4-Hydroxy-5-phenyltetrahydro-1,3-oxazin-2-one + NAD -> 5-Phenyl-1,3-oxazinane-2,4-dione + NADH + H+ | cytosol | 1.1.1.1 | bfr:BF1290 | -
alcophosphamide:NAD+ oxidoreductase | Aldophosphamide + NADH + H+ <-> Alcophosphamide + NAD | cytosol | 1.1.1.1 | bfr:BF1290 | -

Subsystem: Drug metabolism - cytochrome P450